AGORA2 Helicobacter pylori Hp M3: Galactose metabolism
Organism: Helicobacter pylori Hp M3
4 reactions and 8 genes.
Reactions are grouped by the subsystem they have in other AGORA2 strains.

1. 2-dehydro-3-deoxy-6-phosphogalactonate aldolase (DDPGALA), EC 4.1.2.21
   2-Dehydro-3-deoxy-D-galactonate 6-phosphate ⇌ Glyceraldehyde 3-phosphate + Pyruvate  (cytoplasm)
   Genes: AYS18_RS04805 or WP_000850843.1 or AYS18_RS00365

2. UTP-Glucose-1-Phosphate Uridylyltransferase (GALU), EC 2.7.7.9
   D-Glucose 1-phosphate + proton + UTP ⇌ Diphosphate + UDPglucose  (cytoplasm)
   Genes: AYS18_RS03995 or WP_000591518.1

3. UDPglucose 4-Epimerase (UDPG4E), EC 5.1.3.2
   UDPglucose ⇌ UDP-D-galactose(2-)  (cytoplasm)
   Genes: AYS18_RS05295 or WP_001196161.1

4. 1,4-Lactone hydroxyacylhydrolase (LHAH)
   1,4-Lactone + Water ⇌ 4-Hydroxyacid + proton  (cytoplasm)
   Genes: WP_000174026.1